Starch and sucrose metabolism in Lactococcus lactis subsp cremoris MG1363
Subsystem of AGORA2 Lactococcus lactis subsp cremoris MG1363, a genome-scale metabolic model of Lactococcus lactis subsp cremoris MG1363, version 2.01. It holds 11 reactions and 13 genes.
Reactions are grouped by the subsystem they have in other AGORA2 strains.

1. 1,4-beta-D-Glucan glucohydrolase, EC 3.2.1.21
   cellobiose + H2O -> 2 D-glucose  (cytoplasm)
   Genes: LLMG_RS05110 or LLMG_RS05315 or LLMG_RS07350 or LLMG_RS01005

2. beta-glucosidase (methyl-alpha-D-glucoside), EC 3.2.1.21
   H2O + alpha-Methyl-D-glucoside <-> D-glucose + methanol  (cytoplasm)
   Genes: LLMG_RS05315 or LLMG_RS05110 or LLMG_RS07350 or LLMG_RS01005

3. beta-glucosidase, EC 3.2.1.21
   H2O + beta-Methylglucoside <-> D-glucose + methanol  (cytoplasm)
   Genes: LLMG_RS07350 or LLMG_RS05110 or LLMG_RS05315 or LLMG_RS01005

4. Maltose phosphorylase, EC 2.4.1.8
   Maltose + phosphate <-> beta D-Glucose 1-phosphate + D-glucose  (cytoplasm)
   Genes: (LLMG_RS02480 or LLMG_RS03850) and (LLMG_RS02480 or LLMG_RS03850)

5. alpha,alpha-Trehalose:orthophosphate beta-D-glucosyltransferase, EC 2.4.1.64
   phosphate + Trehalose <-> beta D-Glucose 1-phosphate + D-glucose  (cytoplasm)
   Genes: (LLMG_RS02480 or LLMG_RS03850) and (LLMG_RS02480 or LLMG_RS03850)

6. glycogen synthase (ADPGlc), EC 2.4.1.21
   ADP alpha-D-glucoside(2-) -> ADP + Glycogen + H+  (cytoplasm)
   Genes: LLMG_RS09370

7. glycogen phosphorylase
   Glycogen + phosphate -> D-Glucose 1-phosphate  (cytoplasm)
   Genes: LLMG_RS09365

8. trehalose 6-phosphate:phosphate b-D-glucosyltransferase, EC 2.4.1.216
   phosphate + alpha,alpha-Trehalose 6-phosphate <-> D-Glucose 1-phosphate + D-Glucose 6-phosphate  (cytoplasm)
   Genes: LLMG_RS02310

9. Alpha-Glucosidase, EC 3.2.1.20
   H2O + Maltose -> 2 D-glucose  (cytoplasm)
   Genes: LLMG_RS03845 or LLMG_RS09195

10. maltose-6-phosphate hydrolase, EC 3.2.1.122
   H2O + Maltose 6-phosphate -> D-Glucose 6-phosphate + D-glucose  (cytoplasm)

11. maltose O-acetyltransferase, EC 2.3.1.79
   Acetyl-CoA + Maltose <-> Acetyl-maltose + CoA  (cytoplasm)
   Genes: LLMG_RS08595 or LLMG_RS03835